One subsystem of EMBL GEMs Wolbachia endosymbiont of Dactylopius coccus wDacA, a genome-scale metabolic model of Wolbachia endosymbiont of Dactylopius coccus wDacA: 3 reactions.
The model file names no subsystems; reactions are grouped by the subsystem or pathway that their identifiers have in BiGG, VMH, KEGG or MetaCyc, so a group may be only a fragment of its pathway.

1. 4-Hydroxybenzoate transport (extracellular)
   4-Hydroxybenzoate [extracellular space] <=> 4-Hydroxybenzoate [periplasm]

2. Fe-enterobactin transport via ton system (extracellular)
   Fe-enterobactin [extracellular space] + H+ [periplasm] => H+ [cytosol] + Fe-enterobactin [periplasm]

3. Salmochelin S4 Fe III transport via ton system extracellular
   H+ [periplasm] + Salmochelin-S4-Fe-III [extracellular space] => H+ [cytosol] + Salmochelin-S4-Fe-III [periplasm]

Subsystem: Transport, Outer Membrane